515619.6 (emmamglass/Bacterial_Pathogens_GENRE_Database): Alanine, aspartate and glutamate metabolism
Organism: Agathobacter rectalis ATCC 33656
17 reactions and 23 genes.
The model file names no subsystems; reactions are grouped by the subsystem or pathway that their identifiers have in BiGG, VMH, KEGG or MetaCyc, so a group may be only a fragment of its pathway.
The model names genes by KEGG entries, such as ere:EUBREC_0634. These are probably homologs, not this organism's own genes.

1. 2-Oxosuccinamate amidohydrolase, EC 3.5.1.-, 3.5.1.3
   2-Oxosuccinamate + H2O <-> Oxaloacetate + NH3  (cytosol)
   Genes: ere:EUBREC_0634

2. 2-oxoglutarate-glutamate aminotransferase, EC 2.6.1.1
   2-Oxoglutarate + L-Aspartate <-> L-Glutamate + Oxaloacetate  (cytosol)
   Genes: ere:EUBREC_0560

3. GOGAT, EC 1.4.1.13
   2 L-Glutamate + NADP <-> 2-Oxoglutarate + L-Glutamine + NADPH + H+  (cytosol)
   Genes: bbay:A4V04_07485 or phx:KGNDJEFE_01414 or ere:EUBREC_2274 or ere:EUBREC_2273 or ere:EUBREC_1829

4. Glutamate Dehydrogenase 2, EC 1.4.1.3, 1.4.1.4
   H2O + NADP + L-Glutamate <-> NH3 + NADPH + 2-Oxoglutarate + H+  (cytosol)
   Genes: bbay:A4V04_07485 or phx:KGNDJEFE_01414 or ere:EUBREC_2274 or ere:EUBREC_2273 or ere:EUBREC_3138 or ere:EUBREC_1829

5. 2-Oxoglutaramate amidohydrolase, EC 3.5.1.-, 3.5.1.111, 3.5.1.3
   2-Oxoglutaramate + H2O <-> NH3 + 2-Oxoglutarate  (cytosol)
   Genes: ere:EUBREC_0634

6. ALT, EC 2.6.1.2
   2-Oxoglutarate + L-Alanine <-> Pyruvate + L-Glutamate  (cytosol)
   Genes: ere:EUBREC_1366

7. Alanine--Glyoxylate Aminotransferase, EC 2.6.1.44
   L-Alanine + Glyoxalate <-> Pyruvate + Glycine  (cytosol)
   Genes: labt:FIU93_01325

8. Glutamate-Ammonia Ligase, EC 6.3.1.2
   ATP + NH3 + L-Glutamate -> ADP + Phosphate + L-Glutamine + H+  (cytosol)
   Genes: ere:EUBREC_0701 or ere:EUBREC_2543

9. GLUN, EC 3.5.1.2, 3.5.1.38, 6.3.5.4
   H2O + L-Glutamine -> NH3 + L-Glutamate  (cytosol)
   Genes: haxi:HAALTHF_04080n or hht:F506_08165 or ere:EUBREC_0731 or ctc:CTC_01706 or ere:EUBREC_0732

10. Glucosamine--Fructose-6-Phosphate Aminotransferase (Isomerizing), EC 2.6.1.16
   L-Glutamine + D-fructose-6-phosphate <-> L-Glutamate + D-Glucosamine phosphate  (cytosol)
   Genes: ere:EUBREC_0825

11. (S)-1-Pyrroline-5-Carboxylate:Nadp+ Oxidoreductase, EC 1.5.1.12
   2 H2O + NADP + 1-Pyrroline-5-carboxylate <-> NADPH + L-Glutamate + H+  (cytosol)

12. AS, EC 6.3.5.4
   H2O + ATP + L-Aspartate + L-Glutamine -> PPi + AMP + L-Glutamate + 2 H+ + L-Asparagine  (cytosol)
   Genes: ere:EUBREC_0144

13. ASNN, EC 3.5.1.1, 3.5.1.38
   L-Asparagine + H2O -> NH3 + L-Aspartate  (cytosol)
   Genes: hht:F506_08165

14. L-ASPARTATE-OXIDASE-RXN, EC 1.4.3.16, 1.4.3.2
   H2O + O2 + L-Aspartate -> NH3 + H2O2 + Oxaloacetate  (cytosol)
   Genes: ere:EUBREC_1034

15. ARGSS, EC 6.3.4.5
   Citrulline + ATP + L-Aspartate -> PPi + AMP + 2 H+ + L-Argininosuccinate  (cytosol)
   Genes: ere:EUBREC_1607

16. 2-(Nomega-L-arginino)succinate arginine-lyase (fumarate-forming), EC 4.3.2.1
   L-Argininosuccinate <-> L-Arginine + Fumarate  (cytosol)
   Genes: ere:EUBREC_2153

17. L-Aspartate:ammonia ligase (AMP-forming), EC 6.3.1.1, 6.3.5.4
   ATP + NH3 + L-Aspartate -> PPi + AMP + 2 H+ + L-Asparagine  (cytosol)
   Genes: ere:EUBREC_1360